One subsystem of Path2Models BMID000000140232, a genome-scale metabolic model of Mycoplasma suis (strain Illinois): 3 reactions and 3 genes.
The model assigns no subsystems; reactions are grouped by the KEGG pathway of their KEGG reaction, so a group may be only a fragment of its pathway. Arrows are two-way because the pipeline did not curate directions.

1. alpha-D-Glucose 6-phosphate ketol-isomerase, EC 5.3.1.9
   beta-D-fructofuranose 6-phosphate(2-) ⇌ alpha-D-glucose 6-phosphate(2-)  (intracellular)
   Genes: MSU_0013
   KEGG R02740

2. R02780, EC 2.7.1.69
   2 H(+) + alpha,alpha-trehalose 6-phosphate(2-) + Protein histidine ⇌ alpha,alpha-trehalose + Protein N(pi)-phospho-L-histidine  (intracellular)
   Genes: MSU_0011 or MSU_0860
   KEGG R02780, R06229

3. Protein-N(pai)-phosphohistidine:sugar N(pai)-phosphotransferase, EC 2.7.1.69
   2 H(+) + maltose 6'-phosphate(2-) + Protein histidine ⇌ maltose + Protein N(pi)-phospho-L-histidine  (intracellular)
   Genes: MSU_0011 or MSU_0860
   KEGG R04111, R06236

Subsystem: Starch and sucrose metabolism